Tyrosine metabolism in Lactobacillus crispatus
Subsystem of Lactobacillus crispatus strain 240_LCRI (Tjmoutinho/Lactobacillus), a genome-scale metabolic model of Lactobacillus crispatus. It holds 4 reactions and 3 genes.
The model file names no subsystems; reactions are grouped by the subsystem or pathway that their identifiers have in BiGG, VMH, KEGG or MetaCyc, so a group may be only a fragment of its pathway.

1. L-tyrosine carboxy-lyase (tyramine-forming), EC 4.1.1.25, 4.1.1.28
   H+ + L-Tyrosine -> CO2 + Tyramine  (cytosol)
   Genes: 47770_._25_._peg_._1349

2. 3,4-Dihydroxy-L-phenylalanine carboxy-lyase, EC 4.1.1.25, 4.1.1.28
   H+ + L-Dopa <-> CO2 + Dopamine  (cytosol)
   Genes: 47770_._25_._peg_._1349

3. 4-Hydroxyphenylpyruvate:oxygen oxidoreductase (decarboxylating), EC 1.2.3.13
   O2 + 2 p-hydroxyphenylpyruvate <-> 2 CO2 + 2 4-Hydroxyphenylacetate  (cytosol)
   Genes: 47770_._25_._peg_._239

4. 3,4-Dihydroxyphenylethyleneglycol:NAD+ oxidoreductase, EC 1.1.1.1
   NAD + 3,4-Dihydroxyphenylethyleneglycol <-> NADH + H+ + 3,4-Dihydroxymandelaldehyde  (cytosol)
   Genes: 47770_._25_._peg_._1570

Genes: 47770_._25_._peg_._1349, 47770_._25_._peg_._239, 47770_._25_._peg_._1570